One subsystem of 1124 (emmaatlls/git_repository_emma), a genome-scale metabolic model of an organism or community that the file does not name: 7 reactions and 4 genes.
The model file names no subsystems; reactions are grouped by the subsystem or pathway that their identifiers have in BiGG, VMH, KEGG or MetaCyc, so a group may be only a fragment of its pathway.

reaction | equation | compartment | EC | gene rule | PMID
DCMP deaminase | DCMP + H2O + H+ => DUMP + Ammonium | cytosol | 3.5.4.12 | NDLJNA_02690 | -
Dihydropyrimidinase | 5,6-dihydrouracil + H2O => N-Carbamoyl-beta-alanine + H+ | cytosol | 3.5.2.2 | - | -
Beta-ureidopropionase | N-Carbamoyl-beta-alanine + H2O + 2 H+ => Beta-Alanine + CO2 + Ammonium | cytosol | 3.5.1.6 | NDLJNA_02375 | -
Pyrimidine-nucleoside phosphorylase (cytosine) | Cytosine + Alpha-D-Ribose 1-phosphate <=> Cytidine + Phosphate | cytosol | 2.4.2.2 | - | -
ITP:cytidine 5'-phosphotransferase | Cytidine + ITP => CMP + H+ + IDP | cytosol | 2.7.1.48 | NDLJNA_03277 | -
Pyruvate kinase(5) | H+ + IDP + Phosphoenolpyruvate => ITP + Pyruvate | cytosol | 2.7.1.40 | NDLJNA_02132 | -
Uridine kinase (ITP:Uridine) | ITP + Uridine => H+ + IDP + UMP | cytosol | 2.7.1.48 | NDLJNA_03277 | -

Genes: NDLJNA_02375, NDLJNA_02690, NDLJNA_03277, NDLJNA_02132

Subsystem: Pyrimidine metabolism